One subsystem of Faecalibacterium_cf (ChildrenGutMicrobialGEMs), a genome-scale metabolic model of an organism that the file does not name: 9 reactions.

1. 5-amino-6-(5-phosphoribitylamino)uracil:NADP+ 1'-oxidoreductase, EC 1.1.1.193
   NADP + 5-Amino-6--5-phosphoribitylaminouracil ⇌ H+ + NADPH + 5-Amino-6--5-phosphoribosylaminouracil  (cytosol)
   KEGG R03458

2. GTP 7,8-8,9-dihydrolase (pyrophosphate-forming), EC 3.5.4.25
   3 H2O + GTP → PPi + H+ + Formate + 2,5-Diamino-6-(5'-phosphoribosylamino)-4-pyrimidineone  (cytosol)
   KEGG R00425

3. 2,5-Diamino-6-hydroxy-4-(5-phosphoribosylamino)-pyrimidine, EC 3.5.4.26
   H+ + H2O + 2,5-Diamino-6-(5'-phosphoribosylamino)-4-pyrimidineone → NH3 + 5-Amino-6--5-phosphoribosylaminouracil  (cytosol)
   KEGG R03459

4. 3,4-Dihydroxy-2-butanone 4-phosphate synthase, EC 4.1.99.12
   D-Ribulose5-phosphate → H+ + Formate + 3-4-dihydroxy-2-butanone4-phosphate  (cytosol)
   KEGG R07281

5. 6,7-Dimethyl-8-(1-D-ribityl)lumazine:6,7-dimethyl-8-(1-D-ribityl), EC 2.5.1.78
   4--1-D-Ribitylamino-5-aminouracil + 3-4-dihydroxy-2-butanone4-phosphate ⇌ H+ + 2 H2O + Phosphate + 6-7-Dimethyl-8--1-D-ribityllumazine  (cytosol)
   KEGG R04457

6. 6,7-Dimethyl-8-(1-D-ribityl)lumazine:6,7-dimethyl-8-(1-D-ribityl), EC 2.5.1.9
   2 6-7-Dimethyl-8--1-D-ribityllumazine → 4--1-D-Ribitylamino-5-aminouracil + Riboflavin  (cytosol)
   KEGG R00066

7. ATP:riboflavin 5'-phosphotransferase, EC 2.7.1.26
   ATP + Riboflavin ⇌ ADP + FMN  (cytosol)
   KEGG R00549

8. ATP:FMN adenylyltransferase, EC 2.7.7.2
   ATP + FMN → PPi + FAD  (cytosol)
   KEGG R00161

9. pyrimidine phosphatase, EC 3.1.3.-
   H2O + 5-Amino-6--5-phosphoribitylaminouracil → H+ + Phosphate + 4--1-D-Ribitylamino-5-aminouracil  (cytosol)
   Genes: unknown gene
   KEGG R07280

Subsystem: Riboflavin metabolism